B. fragilis ATCC 25285 (complicatedZ/CGP): Folate biosynthesis
Organism: an organism or community that the file does not name
14 reactions and 12 genes.
The model file names no subsystems; reactions are grouped by the subsystem or pathway that their identifiers have in BiGG, VMH, KEGG or MetaCyc, so a group may be only a fragment of its pathway.

reaction | equation | compartment | EC | gene rule | PMID
7-aminomethyl-7-carbaguanine:NADP+ oxidoreductase | 2 NADP + Base Q <-> 2 NADPH + 3 H+ + 7-Cyano-7-deazaguanine | cytosol | 1.7.1.13 | IDFEBDIA_01334 | -
chorismate:L-glutamine aminotransferase | L-Glutamine + Chorismate <-> L-Glutamate + ADC | cytosol | 2.6.1.85 | IDFEBDIA_02284 or IDFEBDIA_02655 | -
7,8-dihydropteroate:L-glutamate ligase (ADP-forming) | ATP + L-Glutamate + Dihydropteroate -> ADP + Phosphate + H+ + Dihydrofolate | cytosol | 6.3.2.12, 6.3.2.17 | IDFEBDIA_02837 and IDFEBDIA_02837 | -
Tetrahydrofolate:L-glutamate gamma-ligase (ADP-forming) | ATP + L-Glutamate + Tetrahydrofolate -> ADP + Phosphate + H+ + THF-L-glutamate | cytosol | 6.3.2.17 | IDFEBDIA_02837 | -
4-amino-4-deoxychorismate pyruvate-lyase | ADC -> Pyruvate + H+ + ABEE | cytosol | 4.1.3.38 | IDFEBDIA_02285 | -
2-amino-4-hydroxy-6-hydroxymethyl-7,8-dihydropteridine-diphosphate:4-aminobenzoate 2-amino-4-hydroxydihydropteridine-6-methenyltransferase | ABEE + 2-Amino-4-hydroxy-6-hydroxymethyl-7-8-dihydropteridinediphosphate -> PPi + H+ + Dihydropteroate | cytosol | 2.5.1.15 | IDFEBDIA_00065 or IDFEBDIA_00383 | -
2-amino-4-hydroxy-6-hydroxymethyl-7,8-dihydropteridine:4-aminobenzoate 2-amino-4-hydroxydihydropteridine-6-methenyltransferase | ABEE + 6-hydroxymethyl dihydropterin <-> H2O + Dihydropteroate | cytosol | 2.5.1.15 | IDFEBDIA_00065 or IDFEBDIA_00383 | -
GTP 8,9-hydrolase | H2O + GTP -> Formamidopyrimidine nucleoside triphosphate | cytosol | 3.5.4.16 | IDFEBDIA_03733 | -
formamidopyrimidine nucleoside triphosphate amidohydrolase | H2O + Formamidopyrimidine nucleoside triphosphate <-> Formate + H+ + 2,5-Diaminopyrimidine nucleoside triphosphate | cytosol | 3.5.4.16 | IDFEBDIA_03733 | -
2,5-Diaminopyrimidine nucleoside triphosphate mutase | 2,5-Diaminopyrimidine nucleoside triphosphate <-> 2,5-Diamino-6-(5'-triphosphoryl-3',4'-trihydroxy-2'-oxopentyl)- amino-4-oxopyrimidine | cytosol | 3.5.4.16 | IDFEBDIA_03733 | -
2-Amino-4-hydroxy-6-(erythro-1,2,3-trihydroxypropyl) dihydropteridine triphosphate hydrolase | 2,5-Diamino-6-(5'-triphosphoryl-3',4'-trihydroxy-2'-oxopentyl)- amino-4-oxopyrimidine -> H2O + 7,8-Dihydroneopterin 3'-triphosphate | cytosol | 3.5.4.16 | IDFEBDIA_02430 or IDFEBDIA_03733 | -
2-Amino-4-hydroxy-6-(erythro-1,2,3-trihydroxypropyl) dihydropteridine triphosphate phosphohydrolase (alkaline optimum) | 3 H2O + 7,8-Dihydroneopterin 3'-triphosphate -> 3 Phosphate + 3 H+ + Dihydroneopterin | cytosol | 3.1.3.1 | IDFEBDIA_00407 or IDFEBDIA_00951 | -
2-amino-4-hydroxy-6-(D-erythro-1,2,3-trihydroxypropyl)-7,8-dihydropteridine glycolaldehyde-lyase | Dihydroneopterin <-> Glycolaldehyde + 6-hydroxymethyl dihydropterin | cytosol | 4.1.2.25 | IDFEBDIA_03628 | -
ATP:2-amino-4-hydroxy-6-hydroxymethyl-7,8-dihydropteridine 6'-pyrophosphotransferase | ATP + 6-hydroxymethyl dihydropterin -> AMP + H+ + 2-Amino-4-hydroxy-6-hydroxymethyl-7-8-dihydropteridinediphosphate | cytosol | 2.7.6.3 | IDFEBDIA_00065 | -

Genes: IDFEBDIA_00065, IDFEBDIA_00383, IDFEBDIA_00407, IDFEBDIA_00951, IDFEBDIA_01334, IDFEBDIA_03628, IDFEBDIA_02430, IDFEBDIA_03733, IDFEBDIA_02285, IDFEBDIA_02284, IDFEBDIA_02655, IDFEBDIA_02837